Cardiolipin Biosynthesis CL(i-12:0/i-16:0/i-15:0/a-17:0)[rac] (SMP0442712)

Organism: Homo sapiens
Category: Metabolite Pathway / Metabolic

Description:
Cardiolipin (CL) is an important component of the inner mitochondrial membrane where it constitutes about 20% of the total lipid composition. It is essential for the optimal function of numerous enzymes that are involved in mitochondrial energy metabolism (Wikipedia). Cardiolipin biosynthesis occurs mainly in the mitochondria, but there also exists an alternative synthesis route for CDP-diacylglycerol that takes place in the endoplasmic reticulum. This second route may supplement this pathway. All membrane-localized enzymes are coloured dark green in the image. First, dihydroxyacetone phosphate (or glycerone phosphate) from glycolysis is used by the cytosolic enzyme glycerol-3-phosphate dehydrogenase [NAD(+)] to synthesize sn-glycerol 3-phosphate. Second, the mitochondrial outer membrane enzyme glycerol-3-phosphate acyltransferase esterifies an acyl-group to the sn-1 position of sn-glycerol 3-phosphate to form 1-acyl-sn-glycerol 3-phosphate (lysophosphatidic acid or LPA). Third, the enzyme 1-acyl-sn-glycerol-3-phosphate acyltransferase converts LPA into phosphatidic acid (PA or 1,2-diacyl-sn-glycerol 3-phosphate) by esterifying an acyl-group to the sn-2 position of the glycerol backbone. PA is then transferred to the inner mitochondrial membrane to continue cardiolipin synthesis. Fourth, magnesium-dependent phosphatidate cytidylyltransferase catalyzes the conversion of PA into CDP-diacylglycerol. Fifth, CDP-diacylglycerol--glycerol-3-phosphate 3-phosphatidyltransferase synthesizes phosphatidylglycerophosphate (PGP). Sixth, phosphatidylglycerophosphatase and protein-tyrosine phosphatase dephosphorylates PGP to form phosphatidylglycerol (PG). Last, cardiolipin synthase catalyzes the synthesis of cardiolipin by transferring a phosphatidyl group from a second CDP-diacylglycerol to PG. It requires a divalent metal cation cofactor.

References:
PMID 16678169, PMID 21173190, PMID 22409430, PMID 16460752, PMID 24549054, PMID 7772607, PMID 14702039, PMID 17974005